model_1 (rafaefarrukh/BSc_Thesis): Arginine and proline metabolism
Organism: an organism or community that the file does not name
34 reactions and 46 genes.
The model file names no subsystems; reactions are grouped by the subsystem or pathway that their identifiers have in BiGG, VMH, KEGG or MetaCyc, so a group may be only a fragment of its pathway.

1. Acetylornithine deacetylase (ACODA), EC 3.5.1.14, 3.5.1.16
   N2-Acetyl-L-ornithine + H2O => Acetate + Ornithine  (cytosol)
   Genes: BHNFPM_00747

2. Ornithine carbamoyltransferase (OCBT), EC 2.1.3.3
   Carbamoyl phosphate + Ornithine <=> L-Citrulline + H+ + Phosphate  (cytosol)
   Genes: BHNFPM_01015

3. Argininosuccinate synthase (ARGSS), EC 6.3.4.5
   L-Aspartate + ATP + L-Citrulline => AMP + N(omega)-(L-Arginino)succinate + H+ + Diphosphate  (cytosol)
   Genes: BHNFPM_01010 or BHNFPM_03232

4. Argininosuccinate lyase (ARGSL), EC 4.3.2.1
   N(omega)-(L-Arginino)succinate <=> L-Arginine + Fumarate  (cytosol)
   Genes: BHNFPM_01010 or BHNFPM_03231

5. Arginine decarboxylase (ARGDC), EC 4.1.1.19
   L-Arginine + H+ => Agmatine + CO2  (cytosol)
   Genes: BHNFPM_01876

6. Agmatinase (AGMT), EC 3.5.3.11
   Agmatine + H2O => Putrescine + Urea  (cytosol)
   Genes: BHNFPM_00771 or BHNFPM_04201

7. Putrescine acetyltransferase (PTRCAT1), EC 2.3.1.57
   Acetyl-CoA + Putrescine => N Acetylputrescine + Coenzyme A + H+  (cytosol)
   Genes: BHNFPM_00367 or BHNFPM_01286

8. N acetylputrescine oxygen oxireductase  deaminating (APRTO2), EC 1.4.3.4
   N Acetylputrescine + H2O + O2 => Hydrogen peroxide + N4 Acetylaminobutanal + Ammonium  (cytosol)

9. N4 AcetylaminobutanalNAD oxidoreductase (NABTNO), EC 1.2.1.3
   H2O + N4 Acetylaminobutanal + Nicotinamide adenine dinucleotide => 4 Acetamidobutanoate + 2 H+ + Nicotinamide adenine dinucleotide - reduced  (cytosol)
   Genes: BHNFPM_00526 or BHNFPM_03431

10. Putrescine Transaminase (PTRCTA), EC 2.6.1.29, 2.6.1.82
   2-Oxoglutarate + Putrescine => 4-Aminobutanal + L-Glutamate  (cytosol)
   Genes: BHNFPM_02133

11. Aminobutyraldehyde dehydrogenase (ABUTD), EC 1.2.1.-, 1.2.1.19, 1.2.1.3
   4-Aminobutanal + H2O + Nicotinamide adenine dinucleotide => 4-Aminobutanoate + 2 H+ + Nicotinamide adenine dinucleotide - reduced  (cytosol)
   Genes: BHNFPM_00526 or BHNFPM_01082 or BHNFPM_01180 or BHNFPM_03431

12. 4-aminobutyrate transaminase (ABTA), EC 2.6.1.19
   4-Aminobutanoate + 2-Oxoglutarate => L-Glutamate + Succinic semialdehyde  (cytosol)
   Genes: BHNFPM_02609

13. N-acetylglutamate synthase (ACGS), EC 2.3.1.1
   Acetyl-CoA + L-Glutamate => N-Acetyl-L-glutamate + Coenzyme A + H+  (cytosol)
   Genes: BHNFPM_00251 or BHNFPM_00367 or BHNFPM_00444 or BHNFPM_01032

14. Acetylglutamate kinase (ACGK), EC 2.7.2.8
   N-Acetyl-L-glutamate + ATP => N-Acetyl-L-glutamyl 5-phosphate + ADP  (cytosol)
   Genes: BHNFPM_00445

15. N-acetyl-g-glutamyl-phosphate reductase (AGPR), EC 1.2.1.38
   N-Acetyl-L-glutamate 5-semialdehyde + Nicotinamide adenine dinucleotide phosphate + Phosphate <=> N-Acetyl-L-glutamyl 5-phosphate + H+ + Nicotinamide adenine dinucleotide phosphate - reduced  (cytosol)
   Genes: BHNFPM_00443

16. Acetylornithine transaminase (ACOTA), EC 2.6.1.11
   N2-Acetyl-L-ornithine + 2-Oxoglutarate <=> N-Acetyl-L-glutamate 5-semialdehyde + L-Glutamate  (cytosol)
   Genes: BHNFPM_00446

17. Glutamate 5-kinase (GLU5K), EC 2.7.2.11
   ATP + L-Glutamate => ADP + L-Glutamate 5-phosphate  (cytosol)
   Genes: BHNFPM_02467

18. Glutamate-5-semialdehyde dehydrogenase (G5SD), EC 1.2.1.41
   L-Glutamate 5-phosphate + H+ + Nicotinamide adenine dinucleotide phosphate - reduced => L-Glutamate 5-semialdehyde + Nicotinamide adenine dinucleotide phosphate + Phosphate  (cytosol)
   Genes: BHNFPM_02466

19. L-glutamate 5-semialdehyde dehydratase (spontaneous) (G5SADs)
   L-Glutamate 5-semialdehyde => 1-Pyrroline-5-carboxylate + H2O + H+  (cytosol)
   Genes: none (spontaneous)

20. 1-pyrroline-5-carboxylate dehydrogenase (P5CD), EC 1.2.1.88, 1.5.1.12
   1-Pyrroline-5-carboxylate + 2 H2O + Nicotinamide adenine dinucleotide => L-Glutamate + H+ + Nicotinamide adenine dinucleotide - reduced  (cytosol)
   Genes: BHNFPM_03427

21. Ornithine transaminase (ORNTA), EC 2.6.1.13
   2-Oxoglutarate + Ornithine <=> L-Glutamate 5-semialdehyde + L-Glutamate  (cytosol)
   Genes: BHNFPM_03426

22. Pyrroline-5-carboxylate reductase (P5CR), EC 1.5.1.2
   1-Pyrroline-5-carboxylate + 2 H+ + Nicotinamide adenine dinucleotide phosphate - reduced => Nicotinamide adenine dinucleotide phosphate + L-Proline  (cytosol)
   Genes: BHNFPM_01544 or BHNFPM_02468 or BHNFPM_02807

23. Proline oxidase  L proline  NAD (PRO1x), EC 1.5.1.2, 1.5.99.8
   Nicotinamide adenine dinucleotide + L-Proline => 1-Pyrroline-5-carboxylate + 2 H+ + Nicotinamide adenine dinucleotide - reduced  (cytosol)
   Genes: BHNFPM_03516

24. Pyrroline-5-carboxylate reductase(nadh) (P5CRx), EC 1.5.1.2, 1.5.99.8
   1-Pyrroline-5-carboxylate + 2 H+ + Nicotinamide adenine dinucleotide - reduced => Nicotinamide adenine dinucleotide + L-Proline  (cytosol)
   Genes: BHNFPM_01544

25. Succinate-semialdehyde dehydrogenase (NAD) (SSALx), EC 1.2.1.16, 1.2.1.24
   H2O + Nicotinamide adenine dinucleotide + Succinic semialdehyde => 2 H+ + Nicotinamide adenine dinucleotide - reduced + Succinate  (cytosol)
   Genes: BHNFPM_01393

26. Succinate-semialdehyde dehydrogenase (NADP) (SSALy), EC 1.2.1.16, 1.2.1.79
   H2O + Nicotinamide adenine dinucleotide phosphate + Succinic semialdehyde => 2 H+ + Nicotinamide adenine dinucleotide phosphate - reduced + Succinate  (cytosol)
   Genes: BHNFPM_01393

27. Spermidine synthase (SPMS), EC 2.5.1.16
   S-Adenosylmethioninamine + Putrescine => 5-Methylthioadenosine + H+ + Spermidine  (cytosol)
   Genes: BHNFPM_04202

28. Methylthioadenosine nucleosidase (MTAN), EC 3.2.2.16, 3.2.2.9
   5-Methylthioadenosine + H2O => 5-Methylthio-D-ribose + Adenine  (cytosol)
   Genes: BHNFPM_00829 or BHNFPM_03029

29. 5-methylthioribose kinase (MTRK), EC 2.7.1.100
   5-Methylthio-D-ribose + ATP => 5-Methylthio-5-deoxy-D-ribose 1-phosphate + ADP + H+  (cytosol)
   Genes: BHNFPM_01805

30. 5-methylthioribose-1-phosphate isomerase (MTRI), EC 5.3.1.23
   5-Methylthio-5-deoxy-D-ribose 1-phosphate <=> 5-Methylthio-5-deoxy-D-ribulose 1-phosphate  (cytosol)
   Genes: BHNFPM_01804

31. 5-Methylthio-5-deoxy-D-ribulose 1-phosphate dehydratase (MDRPD), EC 4.2.1.109
   5-Methylthio-5-deoxy-D-ribulose 1-phosphate => 2,3-diketo-5-methylthio-1-phosphopentane + H2O  (cytosol)
   Genes: BHNFPM_01810

32. Adenosylmethionine decarboxylase (ADMDC), EC 4.1.1.50
   S-Adenosyl-L-methionine + H+ => S-Adenosylmethioninamine + CO2  (cytosol)
   Genes: BHNFPM_02441 or BHNFPM_03197

33. Aminopeptidase (pro-gly) (AMPTASEPG)
   H2O + L-Prolinylglycine => Glycine + L-Proline  (cytosol)
   Genes: BHNFPM_03461

34. Carbamoyl-phosphate synthase (glutamine-hydrolysing) (CBPS), EC 6.3.5.5
   2 ATP + L-Glutamine + H2O + Bicarbonate => 2 ADP + Carbamoyl phosphate + L-Glutamate + 2 H+ + Phosphate  (cytosol)
   Genes: BHNFPM_01027 or (BHNFPM_00447 and BHNFPM_00448) or (BHNFPM_01026 and BHNFPM_01027) or (BHNFPM_01966 and BHNFPM_01967)